One subsystem of Path2Models BMID000000141059, a genome-scale metabolic model of Streptococcus agalactiae serotype III (strain NEM316): 19 reactions and 20 genes.
The model assigns no subsystems; reactions are grouped by the KEGG pathway of their KEGG reaction, so a group may be only a fragment of its pathway. Arrows are two-way because the pipeline did not curate directions.

1. ATP:L-aspartate 4-phosphotransferase, EC 2.7.2.4
   ATP + L-aspartate(1-) <=> 4-phosphonato-L-aspartic acid(2-) + ADP  (intracellular)
   Genes: gbs0327

2. L-Aspartate-4-semialdehyde:NADP+ oxidoreductase (phosphorylating), EC 1.2.1.11
   H(+) + 4-phosphonato-L-aspartic acid(2-) + NADPH <=> L-aspartate 4-semialdehyde + NADP(+) + phosphate  (intracellular)
   Genes: gbs1086

3. L-Homoserine:NAD+ oxidoreductase, EC 1.1.1.3
   H(+) + NADH(2-) + L-aspartate 4-semialdehyde <=> L-homoserine zwitterion + NAD(+)  (intracellular)
   Genes: gbs1187

4. ATP:L-homoserine O-phosphotransferase, EC 2.7.1.39
   H(+) + O-phosphonato-L-homoserine(2-) + ADP <=> ATP + L-homoserine zwitterion  (intracellular)
   Genes: gbs1186

5. L-homoserine:NADP+ oxidoreductase, EC 1.1.1.3
   H(+) + L-aspartate 4-semialdehyde + NADPH <=> L-homoserine zwitterion + NADP(+)  (intracellular)
   Genes: gbs1187

6. 3-Phospho-D-glycerate:NAD+ 2-oxidoreductase, EC 1.1.1.95
   H(+) + NADH(2-) + 3-phospho-hydroxypyruvate <=> 3-phospho-D-glycerate + NAD(+)  (intracellular)
   Genes: gbs1619

7. 2-Phospho-D-glycerate 2,3-phosphomutase, EC 5.4.2.1, 5.4.2.4
   3-phospho-D-glycerate <=> 2-phospho-D-glycerate  (intracellular)
   Genes: gbs0091 or gbs0773 or gbs0784

8. ATP:(R)-glycerate 3-phosphotransferase, EC 2.7.1.31
   H(+) + 3-phospho-D-glycerate + ADP <=> D-glycerate + ATP  (intracellular)
   Genes: gbs0813

9. dihydrolipoylprotein:NAD+ oxidoreductase, EC 1.8.1.4
   H(+) + NADH(2-) + lipoylprotein <=> dihydrolipoylprotein + NAD(+)  (intracellular)
   Genes: gbs0898

10. S-aminomethyldihydrolipoylprotein:(6S)-tetrahydrofolate aminomethyltransferase (ammonia-forming), EC 2.1.2.10
   NH4(+) + dihydrolipoylprotein + (6R)-5,10-methylenetetrahydrofolate <=> (6S)-5,6,7,8-tetrahydrofolate + S(8)-aminomethyldihydrolipoylprotein  (intracellular)
   Genes: gbs1106

11. 5,10-Methylenetetrahydrofolate:glycine hydroxymethyltransferase, EC 2.1.2.1
   (6R)-5,10-methylenetetrahydrofolate + H2O + glycine <=> L-serine + (6S)-5,6,7,8-tetrahydrofolate  (intracellular)
   Genes: gbs1106

12. O-phospho-L-serine phosphohydrolase, EC 3.1.3.2, 3.1.3.26, 3.1.3.3, 3.1.3.8
   H2O + O-phospho-L-serine <=> L-serine + phosphate  (intracellular)
   Genes: gbs0605

13. L-serine ammonia-lyase, EC 4.2.1.13, 4.3.1.15, 4.3.1.17, 4.3.1.19
   NH4(+) + pyruvate <=> L-serine  (intracellular)
   Genes: gbs2104 or gbs2105

14. L-Serine:glyoxylate aminotransferase, EC 2.6.1.45
   L-serine + glyoxylate <=> glycine + 3-hydroxypyruvate  (intracellular)
   Genes: gbs1106

15. L-Allothreonine acetaldehyde-lyase, EC 4.1.2.48, 4.1.2.49, 4.1.2.5
   glycine + acetaldehyde <=> L-allothreonine zwitterion  (intracellular)
   Genes: gbs1799

16. L-threonine acetaldehyde-lyase (glycine-forming), EC 4.1.2.48, 4.1.2.5
   glycine + acetaldehyde <=> L-threonine zwitterion  (intracellular)
   Genes: gbs1799

17. O-phospho-L-homoserine phosphate-lyase (adding water;L-threonine-forming), EC 4.2.3.1, 4.2.99.2
   O-phosphonato-L-homoserine(2-) + H2O <=> L-threonine zwitterion + phosphate  (intracellular)
   Genes: gbs0055

18. 3-Phosphoserine:2-oxoglutarate aminotransferase, EC 2.6.1.52
   2-oxoglutarate + O-phospho-L-serine <=> 3-phospho-hydroxypyruvate + L-glutamate  (intracellular)
   Genes: gbs1621

19. Trimethylaminoacetate:L-homosysteine S-methyltransferase, EC 2.1.1.5
   homocysteine zwitterion + betaine <=> N,N-dimethylglycine zwitterion + L-methionine zwitterion  (intracellular)
   Genes: gbs1377 or gbs2004 or gbs2005

Subsystem: Glycine, serine and threonine metabolism